Pyrimidine metabolism - Staphylococcus aureus RF122
KEGG pathway sab00240
Organism: Staphylococcus aureus RF122 (Prokaryotes > Bacteria > Bacilli > Staphylococcus)
The steps and any description are KEGG's general ones. This genome's genes are matched to them by orthology.
Class: Metabolism > Nucleotide metabolism

Pyrimidine ribonucleotide biosynthesis, UMP => UDP/UTP,CDP/CTP (module M00052, complete in this genome):
(1) UMP <=> UDP. ATP + UMP <=> ADP + UDP (R00158, EC 2.7.4.22). Catalysed by uridylate kinase: smbA (SAB1120).
(2) UDP <=> UTP. ATP + UDP <=> ADP + UTP (R00156, EC 2.7.4.6). Catalysed by nucleoside-diphosphate kinase: SAB1331c.
(3) UTP => CTP. ATP + UTP + Ammonia <=> ADP + Orthophosphate + CTP (R00571, EC 6.3.4.2). Catalysed by CTP synthase: pyrG (SAB2011c). Alternatively: ATP + UTP + L-Glutamine + H2O <=> ADP + Orthophosphate + CTP + L-Glutamate (R00573, EC 6.3.4.2). Catalysed by CTP synthase: pyrG.
(4) CTP <=> CDP. ATP + CDP <=> ADP + CTP (R00570, EC 2.7.4.6). Catalysed by nucleoside-diphosphate kinase: SAB1331c.

Deoxyribonucleotide biosynthesis, ADP/GDP/CDP/UDP => dATP/dGTP/dCTP/dUTP (module M00053, complete in this genome):
(1) ADP => dADP. dADP + Thioredoxin disulfide + H2O <=> Thioredoxin + ADP (R02017, EC 1.17.4.1). Catalysed by ribonucleoside-diphosphate reductase alpha chain: rir1 (SAB0682); ribonucleoside-diphosphate reductase beta chain: rir2 (SAB0683).
(2) dADP => dATP. ATP + dADP <=> ADP + dATP (R01137, EC 2.7.4.6). Catalysed by nucleoside-diphosphate kinase: SAB1331c.
(3) New starting compound: GDP => dGDP. dGDP + Thioredoxin disulfide + H2O <=> GDP + Thioredoxin (R02019, EC 1.17.4.1). Catalysed by ribonucleoside-diphosphate reductase alpha chain: rir1; ribonucleoside-diphosphate reductase beta chain: rir2.
(4) dGDP => dGTP. ATP + dGDP <=> ADP + dGTP (R01857, EC 2.7.4.6). Catalysed by nucleoside-diphosphate kinase: SAB1331c.
(5) New starting compound: CDP => dCDP. dCDP + Thioredoxin disulfide + H2O <=> Thioredoxin + CDP (R02024, EC 1.17.4.1). Catalysed by ribonucleoside-diphosphate reductase alpha chain: rir1; ribonucleoside-diphosphate reductase beta chain: rir2.
(6) dCDP <=> dCTP. ATP + dCDP <=> ADP + dCTP (R02326, EC 2.7.4.6). Catalysed by nucleoside-diphosphate kinase: SAB1331c.
(7) New starting compound: UDP => dUDP. dUDP + Thioredoxin disulfide + H2O <=> Thioredoxin + UDP (R02018, EC 1.17.4.1). Catalysed by ribonucleoside-diphosphate reductase alpha chain: rir1; ribonucleoside-diphosphate reductase beta chain: rir2.
(8) dUDP <=> dUTP. ATP + dUDP <=> ADP + dUTP (R02331, EC 2.7.4.6). Catalysed by nucleoside-diphosphate kinase: SAB1331c.

De novo pyrimidine biosynthesis, glutamine (+ PRPP) => UMP (module M00051, partly present):
(1) L-Glutamine => Carbamoyl phosphate. 2 ATP + L-Glutamine + HCO3- + H2O <=> 2 ADP + Orthophosphate + L-Glutamate + Carbamoyl phosphate (R00575, EC 6.3.5.5). Catalysed by carbamoyl-phosphate synthase large subunit: pyrAB (SAB1067); carbamoyl-phosphate synthase small subunit: pyrAA (SAB1066).
(2) Carbamoyl phosphate => N-Carbamoyl-L-aspartate. Carbamoyl phosphate + L-Aspartate <=> Orthophosphate + N-Carbamoyl-L-aspartate (R01397, EC 2.1.3.2). Catalysed by aspartate carbamoyltransferase catalytic subunit: pyrB (SAB1064).
(3) N-Carbamoyl-L-aspartate <=> (S)-Dihydroorotate. (S)-Dihydroorotate + H2O <=> N-Carbamoyl-L-aspartate (R01993, EC 3.5.2.3). Catalysed by dihydroorotase: pyrC (SAB1065).
(4) (S)-Dihydroorotate <=> Orotate. (S)-Dihydroorotate + Fumarate <=> Orotate + Succinate (R01867, EC 1.3.98.1). Catalysed by dihydroorotate dehydrogenase (fumarate): SAB2464.
(5) Orotate + 5-Phospho-alpha-D-ribose 1-diphosphate <=> Orotidine 5'-phosphate. Orotidine 5'-phosphate + Diphosphate <=> Orotate + 5-Phospho-alpha-D-ribose 1-diphosphate (R01870, EC 2.4.2.10). Catalysed by orotate phosphoribosyltransferase: pyrE (SAB1069).
(6) Orotidine 5'-phosphate => UMP. Orotidine 5'-phosphate <=> UMP + CO2 (R00965, EC 4.1.1.23). Catalysed by orotidine-5'-phosphate decarboxylase: pyrF (SAB1068).

Pyrimidine deoxyribonucleotide biosynthesis, UDP => dTTP (module M00938, partly present):
(1) UDP => dUDP. Reaction R02018 (rir1, rir2), as in step 7 of module M00053.
(2) dUDP <=> dUTP. Reaction R02331 (SAB1331c), as in step 8 of module M00053.
(3) dUTP => dUMP. Reaction R02100. No gene is listed for this step.
(4) dUMP => dTMP. dUMP + 5,10-Methylenetetrahydrofolate <=> Dihydrofolate + dTMP (R02101, EC 2.1.1.45). Catalysed by thymidylate synthase: thyA (SAB1282c).
(5) dTMP => dTDP. ATP + dTMP <=> ADP + dTDP (R02094, EC 2.7.4.9). Catalysed by dTMP kinase: tmk (SAB0431).
(6) dTDP <=> dTTP. ATP + dTDP <=> ADP + dTTP (R02093, EC 2.7.4.6). Catalysed by nucleoside-diphosphate kinase: SAB1331c.

Further reactions:
* Uracil => UMP. UMP + Diphosphate <=> Uracil + 5-Phospho-alpha-D-ribose 1-diphosphate (R00966, EC 2.4.2.9). Catalysed by uracil phosphoribosyltransferase: upp (SAB1996c); pyrimidine operon attenuation protein / uracil phosphoribosyltransferase: pyrR (SAB1062).
* Uridine => UMP. ATP + Uridine <=> ADP + UMP (R00964, EC 2.7.1.48). Catalysed by uridine kinase: udk (SAB1482c).
* Uracil <=> Pseudouridine 5'-phosphate. Uracil + D-Ribose 5-phosphate <=> Pseudouridine 5'-phosphate + H2O (R01055, EC 4.2.1.70). Catalysed by pseudouridylate synthase: SAB0249.
* Uridine => UMP. UTP + Uridine <=> UDP + UMP (R00967). Catalysed by uridine kinase: udk.
* Uridine => UMP. GTP + Uridine <=> GDP + UMP (R00968, EC 2.7.1.48). Catalysed by uridine kinase: udk.
* Uridine => UMP. ITP + Uridine <=> IDP + UMP (R00970). Catalysed by uridine kinase: udk.
* Uridine <=> Uracil. Uridine + Orthophosphate <=> Uracil + alpha-D-Ribose 1-phosphate (R01876, EC 2.4.2.2). Catalysed by pyrimidine-nucleoside phosphorylase: pyn (SAB2020c).
* Uridine => UMP. dGTP + Uridine <=> dGDP + UMP (R01880). Catalysed by uridine kinase: udk.
* Uridine => UMP. dTTP + Uridine <=> dTDP + UMP (R02097). Catalysed by uridine kinase: udk.
* Uridine => UMP. dCTP + Uridine <=> dCDP + UMP (R02327). Catalysed by uridine kinase: udk.
* Uridine => UMP. dUTP + Uridine <=> dUDP + UMP (R02332). Catalysed by uridine kinase: udk.
* dUMP => dUDP. ATP + dUMP <=> ADP + dUDP (R02098, EC 2.7.4.9). Catalysed by dTMP kinase: tmk.
* Deoxyuridine => dUMP. ATP + Deoxyuridine <=> ADP + dUMP (R02099, EC 2.7.1.21). Catalysed by thymidine kinase: SAB2003c.
* Deoxyuridine <=> Uracil. Deoxyuridine + Orthophosphate <=> Uracil + 2-Deoxy-D-ribose 1-phosphate (R02484, EC 2.4.2.2). Catalysed by pyrimidine-nucleoside phosphorylase: pyn.
* Thymidine => dTMP. ATP + Thymidine <=> ADP + dTMP (R01567, EC 2.7.1.21). Catalysed by thymidine kinase: SAB2003c.
* Thymidine <=> Thymine + 2-Deoxy-D-ribose 1-phosphate. Thymidine + Orthophosphate <=> Thymine + 2-Deoxy-D-ribose 1-phosphate (R01570, EC 2.4.2.2). Catalysed by pyrimidine-nucleoside phosphorylase: pyn.
* UTP => dUTP. UTP + Formate <=> dUTP + CO2 + H2O (R11635, EC 1.1.98.6). Catalysed by ribonucleoside-triphosphate reductase (formate): nrdD (SAB2491c).
* Cytosine <=> Cytidine. Cytidine + Orthophosphate <=> Cytosine + alpha-D-Ribose 1-phosphate (R02296, EC 2.4.2.2). Catalysed by pyrimidine-nucleoside phosphorylase: pyn.
* Cytidine => CMP. ATP + Cytidine <=> ADP + CMP (R00513, EC 2.7.1.48). Catalysed by uridine kinase: udk.
* Cytidine => CMP. UTP + Cytidine <=> UDP + CMP (R00516). Catalysed by uridine kinase: udk.
* CMP <=> CDP. ATP + CMP <=> ADP + CDP (R00512, EC 2.7.4.25). Catalysed by CMP/dCMP kinase: cmk (SAB1340c).
* dCMP => dUMP. dCMP + H2O <=> dUMP + Ammonia (R01663, EC 3.5.4.12). Catalysed by dCMP deaminase: SAB1461c.
* Deoxycytidine => dCMP. ATP + Deoxycytidine <=> ADP + dCMP (R01666, EC 2.7.1.74). Catalysed by deoxyadenosine/deoxycytidine kinase: SAB0507c.
* dCMP <=> dCDP. ATP + dCMP <=> ADP + dCDP (R01665, EC 2.7.4.25). Catalysed by CMP/dCMP kinase: cmk.
* 2'-Deoxy-5-hydroxymethylcytidine-5'-diphosphate => 2'-Deoxy-5-hydroxymethylcytidine-5'-triphosphate. 2'-Deoxy-5-hydroxymethylcytidine-5'-diphosphate + ATP <=> 2'-Deoxy-5-hydroxymethylcytidine-5'-triphosphate + ADP (R00139, EC 2.7.4.6). Catalysed by nucleoside-diphosphate kinase: SAB1331c.
* Deoxycytidine => Deoxyuridine. Deoxycytidine + H2O <=> Deoxyuridine + Ammonia (R02485, EC 3.5.4.5). Catalysed by cytidine deaminase: cdd (SAB1440c).
* Cytidine => CMP. GTP + Cytidine <=> GDP + CMP (R00517, EC 2.7.1.48). Catalysed by uridine kinase: udk.
* Cytidine => CMP. dATP + Cytidine <=> dADP + CMP (R01548). Catalysed by uridine kinase: udk.
* Cytidine => Uridine. Cytidine + H2O <=> Uridine + Ammonia (R01878, EC 3.5.4.5). Catalysed by cytidine deaminase: cdd.
* Cytidine => CMP. dGTP + Cytidine <=> dGDP + CMP (R02091). Catalysed by uridine kinase: udk.
* Cytidine => CMP. dCTP + Cytidine <=> dCDP + CMP (R02371). Catalysed by uridine kinase: udk.
* Cytidine => CMP. dUTP + Cytidine <=> dUDP + CMP (R02372). Catalysed by uridine kinase: udk.
* CTP => dCTP. CTP + Formate <=> dCTP + CO2 + H2O (R11636, EC 1.1.98.6). Catalysed by ribonucleoside-triphosphate reductase (formate): nrdD.
* 2',3'-Cyclic UMP => 3'-UMP. 2',3'-Cyclic UMP + H2O <=> 3'-UMP (R03538, EC 3.1.4.16). Catalysed by 2',3'-cyclic-nucleotide 2'-phosphodiesterase / 3'-nucleotidase: cpdB (SAB0086); 2',3'-cyclic-nucleotide 2'-phosphodiesterase: SAB1150.
* 3'-UMP => Uridine. 3'-UMP + H2O <=> Uridine + Orthophosphate (R01877, EC 3.1.3.6). Catalysed by 2',3'-cyclic-nucleotide 2'-phosphodiesterase / 3'-nucleotidase: cpdB.
* 2',3'-Cyclic CMP => 3'-CMP. 2',3'-Cyclic CMP + H2O <=> 3'-CMP (R03929, EC 3.1.4.16). Catalysed by 2',3'-cyclic-nucleotide 2'-phosphodiesterase / 3'-nucleotidase: cpdB; 2',3'-cyclic-nucleotide 2'-phosphodiesterase: SAB1150.
* 3'-CMP => Cytidine. 3'-CMP + H2O <=> Cytidine + Orthophosphate (R02370, EC 3.1.3.6). Catalysed by 2',3'-cyclic-nucleotide 2'-phosphodiesterase / 3'-nucleotidase: cpdB.

Modules complete in this genome:
* Pyrimidine ribonucleotide biosynthesis, UMP => UDP/UTP,CDP/CTP (M00052)
* Deoxyribonucleotide biosynthesis, ADP/GDP/CDP/UDP => dATP/dGTP/dCTP/dUTP (M00053)
